Lactobacillus kunkeei strain MP2 (Tjmoutinho/Lactobacillus): Propanoate metabolism
Organism: Apilactobacillus kunkeei
6 reactions and 6 genes.
The model file names no subsystems; reactions are grouped by the subsystem or pathway that their identifiers have in BiGG, VMH, KEGG or MetaCyc, so a group may be only a fragment of its pathway.

reaction | equation | compartment | EC | gene rule | PMID
rxn00678_c: (S)-2-Methyl-3-oxopropanoyl-CoA:pyruvate carboxyltransferase | Pyruvate + D-methylmalonyl-CoA <=> Oxaloacetate + Propionyl-CoA | cytosol | 2.1.3.1 | 148814_._16_._peg_._341 | -
rxn00258_c: Malonyl-CoA:pyruvate carboxytransferase | Pyruvate + Malonyl-CoA <=> Acetyl-CoA + Oxaloacetate | cytosol | 2.1.3.1 | 148814_._16_._peg_._341 | -
rxn00670_c: propanoyl-CoA:phosphate propanoyltransferase | Phosphate + Propionyl-CoA <=> CoA + Propionyl phosphate | cytosol | 2.3.1.-, 2.3.1.222, 2.3.1.8 | 148814_._16_._peg_._143 | -
rxn00985_c: ATP:propanoate phosphotransferase | ATP + Propionate <=> ADP + Propionyl phosphate | cytosol | 2.7.2.1, 2.7.2.15 | 148814_._16_._peg_._1401 | -
rxn00532_c: 3-oxopropanoate:NADP+ oxidoreductase (CoA-malonylating) | NADP + CoA + 3-Oxopropanoate <=> NADPH + H+ + Malonyl-CoA | cytosol | 1.2.1.-, 1.2.1.18, 1.2.1.75 | 148814_._16_._peg_._863 | -
rxn00741_c: 2-Hydroxybutyrate:NAD+ oxidoreductase | NAD + 2-Hydroxybutyrate <=> NADH + H+ + 2-Oxobutyrate | cytosol | 1.1.1.27 | 148814_._16_._peg_._1372 or 148814_._16_._peg_._238 | -